One subsystem of GCA_000742135.1 (dienerlab/2026_strain_course), a genome-scale metabolic model of an organism or community that the file does not name: 8 reactions and 8 genes.

reaction | equation | compartment | EC | gene rule | PMID
hydrogen-carbonate:L-glutamine amido-ligase (ADP-forming, carbamate-phosphorylating) | H2O + 2 ATP + L-Glutamine + H2CO3 -> Phosphate + 2 H+ + 2 ADP + L-Glutamate + Carbamoylphosphate | cytosol | 6.3.5.5 | KN046818_1_497 and KN046818_1_498 | -
Carbamoyl-phosphate:L-aspartate carbamoyltransferase | Carbamoylphosphate + L-Aspartate <-> Phosphate + H+ + N-Carbamoyl-L-aspartate | cytosol | 2.1.3.2 | KN046818_1_97 or KN046818_1_98 | -
(S)-Dihydroorotate amidohydrolase | H2O + S-Dihydroorotate <-> H+ + N-Carbamoyl-L-aspartate | cytosol | 3.5.2.3 | KN046818_1_1543 | -
rxn07456 | NH3 + 2 ATP + H2CO3 -> Phosphate + 2 H+ + 2 ADP + Carbamoylphosphate | cytosol | 6.3.5.5 | KN046818_1_497 and KN046818_1_498 | -
(S)-dihydroorotate:quinone oxidoreductase | S-Dihydroorotate + Ubiquinone-8 -> Orotate + Ubiquinol-8 | cytosol | 1.3.5.2 | KN046818_1_1449 | -
Orotidine-5'-phosphate:diphosphate phospho-alpha-D-ribosyl-transferase | PRPP + Orotate -> PPi + H+ + Orotidylic acid | cytosol | 2.4.2.10 | KN046818_1_4486 | -
orotidine-5'-phosphate carboxy-lyase (UMP-forming) | H+ + Orotidylic acid -> CO2 + UMP | cytosol | 4.1.1.23 | KN046818_1_1799 | -
5-fluorouridine monophosphate:diphosphate phospho-alpha-D-ribosyl-transferase | PRPP + 5-FU -> PPi + 5-Fluorouridine monophosphate | cytosol | 2.4.2.10 | KN046818_1_4486 | -

Genes: KN046818_1_497, KN046818_1_498, KN046818_1_1799, KN046818_1_97, KN046818_1_98, KN046818_1_4486, KN046818_1_1543, KN046818_1_1449

Subsystem: UMP biosynthesis II